Cardiolipin Biosynthesis CL(12:0/14:1(9Z)/18:1(9Z)/28:1(11Z)) (PW006746)

Organism: Saccharomyces cerevisiae S288C
Source: YMDB

Proteins
Probable 1-acyl-sn-glycerol-3-phosphate acyltransferase (SLC1, YDL052C, P33333); Glycerol-3-phosphate O-acyltransferase 1 (GPT1, YBL011W, P32784); Glycerol-3-phosphate O-acyltransferase 2 (GPT2, YKR067W, P36148); Lysophospholipid acyltransferase (ALE1, YOR175C, Q08548); CDP-diacylglycerol--glycerol-3-phosphate 3-phosphatidyltransferase (PGS1, YCL004W, P25578); Phosphatidate cytidylyltransferase (CDS1, YBR029C, P38221); Cardiolipin synthase (CRD1, YDL142C, Q07560); Lipase 5 (TGL5, YOR081C, Q12043); Lipase 4 (TGL4, YKR089C, P36165); Phosphatidylglycerophosphatase GEP4, mitochondrial (GEP4, YHR100C, P38812); Taz1p (N1NWI7); Cld1p (N1P9W4); Mitochondrial distribution and morphology protein 35 (MDM35, YKL053C-A, O60200); Mitochondrial distribution and morphology protein 10 (MDM10, YAL010C, P18409); Maintenance of mitochondrial morphology protein 1 (MMM1, YLL006W, P41800); Mitochondrial distribution and morphology protein 34 (MDM34, YGL219C, P53083); Phosphatidate cytidylyltransferase, mitochondrial (TAM41, YGR046W, P53230); Protein UPS1, mitochondrial (UPS1, YLR193C, Q05776); Lysophosphatidic acid:oleoyl-CoA acyltransferase 1 (LOA1, YPR139C, Q06508); Mitochondrial distribution and morphology protein 12 (MDM12, YOL009C, Q92328)

Metabolites
Coenzyme A; Glycerol 3-phosphate; Pyrophosphate; LPA(16:0/0:0); Cytidine triphosphate; Palmityl-CoA; Dihydroxyacetone phosphate; Cytidine monophosphate; NADPH; NADP; hexadec-2-enoyl-CoA; palmitoyl-CoA; hydron; water; phosphate; PA(16:0/16:1(9Z)); CL(12:0/14:1(9Z)/18:1(9Z)/28:1(11Z)); 1-MLCL(0:0/12:0/14:1(9Z)/18:1(9Z)); 2-MLCL(12:0/14:1(9Z)/18:1(9Z)/0:0); CDP-DG(12:0/14:1(9Z)); CDP-DG(18:1(9Z)/28:1(11Z)); PA(12:0/14:1(9Z)); PGP(16:0/16:0); PG(16:0/16:0); Glycerone phosphate

Reactions of these enzymes among the pathway's metabolites
1. PA(12:0/14:1(9Z)) + Hydrogen Ion + Cytidine triphosphate => Pyrophosphate + CDP-DG(12:0/14:1(9Z)); enzyme: Phosphatidate cytidylyltransferase (CDS1), Phosphatidate cytidylyltransferase, mitochondrial (TAM41)
2. CDP-DG(12:0/14:1(9Z)) + Glycerol 3-phosphate => PGP(16:0/16:0) + Hydrogen Ion + Cytidine monophosphate; enzyme: CDP-diacylglycerol--glycerol-3-phosphate 3-phosphatidyltransferase (PGS1)
3. PGP(16:0/16:0) + water => phosphate + PG(16:0/16:0); enzyme: Phosphatidylglycerophosphatase GEP4, mitochondrial (GEP4)
4. PG(16:0/16:0) + CDP-DG(18:1(9Z)/28:1(11Z)) => Cytidine monophosphate + Hydrogen Ion + CL(12:0/14:1(9Z)/18:1(9Z)/28:1(11Z)); enzyme: Cardiolipin synthase (CRD1)
5. CL(12:0/14:1(9Z)/18:1(9Z)/28:1(11Z)) => 1-MLCL(0:0/12:0/14:1(9Z)/18:1(9Z)); enzyme: Cld1p (N1P9W4)
6. 2-MLCL(12:0/14:1(9Z)/18:1(9Z)/0:0) => CL(12:0/14:1(9Z)/18:1(9Z)/28:1(11Z)); enzyme: Taz1p (N1NWI7)